AGORA 1.03 Staphylococcus haemolyticus JCSC1435: ROS detoxification
Organism: Staphylococcus haemolyticus JCSC1435
3 reactions and 7 genes.

1. Superoxide Dismutase (SPODM), EC 1.15.1.1
   2 H+ + 2 superoxide → Hydrogen peroxide + O2  (cytosol)
   Genes: g.652.peg.778 or g.652.peg.778

2. hydrogen peroxide reductase (thioredoxin) (THIORDXi), EC 1.11.1.15, 1.11.1.16
   Hydrogen peroxide + Reduced thioredoxin → 2 H2O + Oxidized thioredoxin  (cytosol)
   Genes: g.652.peg.883 or g.652.peg.273 or g.652.peg.1034 or g.652.peg.1730 or g.652.peg.2342

3. Hydrogen-Peroxide:Hydrogen-Peroxide Oxidoreductase Ec:1.11.1.6 (r0010)
   2 Hydrogen peroxide → 2 H2O + O2  (cytosol)
   Genes: g.652.peg.469 or g.652.peg.469